SRR9205716.asm1 (Gibbons-Lab/2021_microbiome_course_data): Reactions with no subsystem
Organism: an organism or community that the file does not name
46 reactions and 35 genes.

1. Aryl alcohol dehydrogenase
   Nicotinamide adenine dinucleotide - reduced + Phenylacetaldehyde <-> Nicotinamide adenine dinucleotide + Phenylethyl alcohol  (cytosol)
   Genes: k141_99_213

2. Phosphoadenylyl selenate reductase  thioredoxin
   3'-Phosphoadenylylselenate + Reduced thioredoxin -> 2 H+ + Adenosine 3',5'-bisphosphate + Selenite + Oxidized thioredoxin  (cytosol)
   Genes: k141_34_47 or k141_88_120

3. Phosphomethylpyrimidine synthase
   5-amino-1-(5-phospho-D-ribosyl)imidazole + S-Adenosyl-L-methionine -> 4-Amino-2-methyl-5-phosphomethylpyrimidine + Carbon monoxide + 5'-Deoxyadenosine + Formate + H+ + L-Methionine  (cytosol)
   Genes: k141_79_261

4. 4-amino-5-hydroxymethyl-2-methylpyrimidine 5-phosphotransferase (ATP)
   4-Amino-2-methyl-5-phosphomethylpyrimidine + ATP -> 2-Methyl-4-amino-5-hydroxymethylpyrimidine diphosphate + ADP + H+  (cytosol)

5. Biomass reaction
   0.000223 10-Formyltetrahydrofolate + 0.513689 L-Alanine + 0.000223 S-Adenosyl-L-methionine + 0.295792 L-Arginine + 0.241055 L-Asparagine + 0.241055 L-Aspartate + 54.1248 ATP + 0.005205 Calcium + 0.005205 Chloride + 0.000576 Coenzyme A + 0.0001 Co2+ + 0.133508 CTP + 0.000709 Copper + 0.09158 L-Cysteine + 0.026166 DATP + 0.027017 DCTP + 0.027017 DGTP + 0.026166 DTTP + 0.000223 Flavin adenine dinucleotide oxidized + 0.006715 Fe2+ + 0.007808 Iron (Fe3+) + 0.26316 L-Glutamine + 0.26316 L-Glutamate + 0.612638 Glycine + 0.215096 GTP + 48.6015 H2O + 0.094738 L-Histidine + 0.290529 L-Isoleucine + 0.195193 Potassium + 0.450531 L-Leucine + 0.343161 L-Lysine + 0.153686 L-Methionine + 0.008675 Magnesium + 0.000223 5,10-Methylenetetrahydrofolate + 0.000691 Manganese + 0.0001 Menaquinol 8 + 0.001831 Nicotinamide adenine dinucleotide + 0.000447 Nicotinamide adenine dinucleotide phosphate + 0.185265 L-Phenylalanine + 0.221055 L-Proline + 0.000223 Pyridoxal 5'-phosphate + 0.000223 Riboflavin C17H20N4O6 + 0.215792 L-Serine + 0.004338 Sulfate + 0.000223 5,6,7,8-Tetrahydrofolate + 0.000223 Thiamine diphosphate + 0.253687 L-Threonine + 0.056843 L-Tryptophan + 0.137896 L-Tyrosine + 0.1 Undecaprenyl-diphospho-N-acetylmuramoyl-(N-acetylglucosamine)-L-ala-D-glu-meso-2,6-diaminopimeloyl-D-ala-D-ala + 0.144104 UTP + 0.423162 L-Valine + 0.000341 Zinc -> 53.95 ADP + 53.95 H+ + 53.9457 Phosphate + 0.773903 Diphosphate  (cytosol)

6. Alcohol dehydrogenase  forward rxn  ethanol   acetaldehyde
   Ethanol + Pyrroloquinoline-quinone -> Acetaldehyde + Reduced pyrroloquinoline-quinone  (periplasm)

7. Anthranilate synthase (NH3)
   Chorismate + Ammonia -> Anthranilate + H2O + Pyruvate  (cytosol)
   Genes: k141_79_86 and k141_79_87

8. Pyruvate acetaldehydetransferase (decarboxylating)
   2 H+ + Pyruvate + Thiamine diphosphate -> 2-(alpha-Hydroxyethyl)thiamine diphosphate + CO2  (cytosol)
   Genes: k141_108_13 and k141_37_143

9. 2-aceto-2-hydroxybutanoate synthase
   2-(alpha-Hydroxyethyl)thiamine diphosphate + 2-Oxobutanoate -> (S)-2-Aceto-2-hydroxybutanoate + H+ + Thiamine diphosphate  (cytosol)
   Genes: k141_108_13 and k141_37_143

10. PDC
   2-(alpha-Hydroxyethyl)thiamine diphosphate <-> Acetaldehyde + Thiamine diphosphate  (cytosol)

11. Acetolactate synthase
   2-(alpha-Hydroxyethyl)thiamine diphosphate + Pyruvate -> (S)-2-Acetolactate + H+ + Thiamine diphosphate  (cytosol)
   Genes: k141_108_13 and k141_37_143

12. L-alanine dehydrogenase
   2 H+ + Nicotinamide adenine dinucleotide - reduced + Ammonia + Pyruvate -> L-Alanine + H2O + Nicotinamide adenine dinucleotide  (cytosol)
   Genes: k141_30_14

13. L-aspartate oxidase (deaminating; oxaloacetate)
   L-Aspartate + H2O + O2 -> Hydrogen peroxide + H+ + Ammonia + Oxaloacetate  (cytosol)
   Genes: k141_35_99

14. Catalase  periplasm
   2 Hydrogen peroxide -> 2 H2O + O2  (periplasm)
   Genes: k141_37_56

15. CTP synthase (NH3)
   ATP + Ammonia + UTP -> ADP + CTP + H+ + Phosphate  (cytosol)
   Genes: k141_79_185

16. FGFT
   N2-Formyl-N1-(5-phospho-D-ribosyl)glycinamide + 2 H+ + 5,6,7,8-Tetrahydrofolate -> N1-(5-Phospho-D-ribosyl)glycinamide + H2O + 5,10-Methenyltetrahydrofolate  (cytosol)
   Genes: k141_94_53 or k141_99_438

17. Flavodoxin reductase (NADPH), EC 1.19.1.1
   Flavodoxin (oxidized) - obsolete + H+ + Nicotinamide adenine dinucleotide phosphate - reduced -> Flavodoxin (reduced) - obsolete + Nicotinamide adenine dinucleotide phosphate  (cytosol)
   Genes: k141_25_33 or k141_79_71
   KEGG R11485; MetaNetX MNXR99598

18. Aldose 1 epimerase
   D-Galactose <-> Alpha D galactose  (cytosol)
   Genes: k141_29_74

19. Galactokinase
   Alpha D galactose + ATP -> ADP + Alpha-D-Galactose 1-phosphate + H+  (cytosol)
   Genes: k141_29_76

20. Glutamine synthetase
   ATP + L-Glutamate + Ammonia -> ADP + L-Glutamine + Phosphate  (cytosol)
   Genes: k141_126_160 or k141_79_99

21. Glutamyl tRNA synthetase
   ATP + L-Glutamate + TRNA (Glu) -> AMP + L-Glutamyl-tRNA(Glu) + Diphosphate  (cytosol)
   Genes: k141_67_72

22. Histidinol dehydrogenase
   L-Histidinol + Nicotinamide adenine dinucleotide -> 2 H+ + L-Histidinal + Nicotinamide adenine dinucleotide - reduced  (cytosol)
   Genes: k141_34_29

23. Histidinal dehydrogenase
   H2O + L-Histidinal + Nicotinamide adenine dinucleotide -> H+ + L-Histidine + Nicotinamide adenine dinucleotide - reduced  (cytosol)
   Genes: k141_34_29

24. Hydroxymethylbilane synthase
   H2O + 4 Porphobilinogen -> 4 H+ + Hydroxymethylbilane + 4 Ammonia  (cytosol)

25. 2C-methyl-D-erythritol 2,4 cyclodiphosphate dehydratase (FRDX)
   2-C-methyl-D-erythritol 2,4-cyclodiphosphate + 2 Reduced ferredoxin + H+ -> 2 Oxidized ferredoxin + 1-hydroxy-2-methyl-2-(E)-butenyl 4-diphosphate + H2O  (cytosol)
   Genes: k141_13_414

26. NADH peroxidase, EC 1.11.1.1
   Hydrogen peroxide + H+ + Nicotinamide adenine dinucleotide - reduced -> 2 H2O + Nicotinamide adenine dinucleotide  (cytosol)
   Genes: k141_13_440 or (k141_13_123 and k141_13_124)
   Rhea 18509, 18510; KEGG R00090; MetaNetX MNXR101879

27. NADH oxidase, EC 1.6.3.1, 1.6.3.3
   H+ + Nicotinamide adenine dinucleotide - reduced + O2 -> Hydrogen peroxide + Nicotinamide adenine dinucleotide  (cytosol)
   Genes: k141_13_440 or k141_97_4
   Rhea 11264, 11265; KEGG R07171; MetaNetX MNXR102010

28. Naphthoate synthase a
   H+ + O-Succinylbenzoyl-CoA -> 1,4-Dihydroxy-2-naphthoyl-CoA + H2O  (cytosol)
   Genes: k141_77_39

29. Naphthoate synthase b
   1,4-Dihydroxy-2-naphthoyl-CoA + H2O -> Coenzyme A + 1,4-Dihydroxy-2-naphthoate + H+  (cytosol)

30. Pyrodoxine-5-phosphate synthase a
   Nicotinamide adenine dinucleotide + O-Phospho-4-hydroxy-L-threonine -> 2-Amino-3-oxo-4-phosphonooxybutyrate + H+ + Nicotinamide adenine dinucleotide - reduced  (cytosol)
   Genes: k141_105_1

31. Pyrodoxine-5-phosphate synthase b
   2-Amino-3-oxo-4-phosphonooxybutyrate + H+ -> 3-Amino-2-oxopropyl phosphate + CO2  (cytosol)

32. Pyrodoxine-5-phosphate synthase c
   3-Amino-2-oxopropyl phosphate + 1-deoxy-D-xylulose 5-phosphate <-> 2 H2O + H+ + Pyridoxine 5'-phosphate + Phosphate  (cytosol)
   Genes: k141_97_228

33. Prenyl transferase
   Farnesyl diphosphate + 4 Isopentenyl diphosphate -> All-trans-Heptaprenyl diphosphate + 4 Diphosphate  (cytosol)
   Genes: k141_35_10

34. Tryptophan synthase
   C'-(3-Indolyl)-glycerol 3-phosphate -> Glyceraldehyde 3-phosphate + Indole  (cytosol)
   Genes: k141_79_82 and k141_79_88

35. Tryptophan synthase
   Indole + L-Serine <-> H2O + L-Tryptophan  (cytosol)
   Genes: k141_79_82 and k141_79_88

36. Aromatic amino acid aminotransferase phenylalanine
   Indolepyruvate + L-Phenylalanine <-> Phenylpyruvate + L-Tryptophan  (cytosol)
   Genes: k141_72_6

37. Aromatic amino acid aminotransferase phenylalanine
   4-Methyl-2-oxopentanoate + L-Phenylalanine <-> L-Leucine + Phenylpyruvate  (cytosol)
   Genes: k141_72_6

38. Aromatic amino acid aminotransferase tryptophan
   4-Methyl-2-oxopentanoate + L-Tryptophan <-> Indolepyruvate + L-Leucine  (cytosol)
   Genes: k141_72_6

39. Aromatic amino acid aminotransferase tryptophan
   (S)-3-Methyl-2-oxopentanoate + L-Tryptophan <-> L-Isoleucine + Indolepyruvate  (cytosol)
   Genes: k141_72_6

40. Aromatic amino acid aminotransferase phenylalanine
   (S)-3-Methyl-2-oxopentanoate + L-Phenylalanine <-> L-Isoleucine + Phenylpyruvate  (cytosol)
   Genes: k141_72_6

41. Aromatic amino acid aminotransferase tyrosine
   (S)-3-Methyl-2-oxopentanoate + L-Tyrosine <-> 3-(4-Hydroxyphenyl)pyruvate + L-Isoleucine  (cytosol)
   Genes: k141_72_6

42. Aromatic amino acid aminotransferase tyrosine
   4-Methyl-2-oxopentanoate + L-Tyrosine <-> 3-(4-Hydroxyphenyl)pyruvate + L-Leucine  (cytosol)
   Genes: k141_72_6

43. Aromatic amino acid aminotransferase tyrosine
   Phenylpyruvate + L-Tyrosine <-> 3-(4-Hydroxyphenyl)pyruvate + L-Phenylalanine  (cytosol)
   Genes: k141_72_6

44. Aromatic amino acid aminotransferase tyrosine
   Indolepyruvate + L-Tyrosine <-> 3-(4-Hydroxyphenyl)pyruvate + L-Tryptophan  (cytosol)
   Genes: k141_72_6

45. Glycine oxidoreductase (NADH)
   Glyoxylate + 2 H+ + Nicotinamide adenine dinucleotide - reduced + Ammonia -> Glycine + H2O + Nicotinamide adenine dinucleotide  (cytosol)
   Genes: k141_30_14

46. Glycine oxidase
   Glycine + H2O + O2 -> Glyoxylate + Hydrogen peroxide + H+ + Ammonia  (cytosol)
   Genes: k141_79_262